mit1002_rast_omegga.mdl (wosnat/alteromonas_curation_feb2025): One carbon pool by folate
Organism: an organism or community that the file does not name
8 reactions and 6 genes.
The model file names no subsystems; reactions are grouped by the subsystem or pathway that their identifiers have in BiGG, VMH, KEGG or MetaCyc, so a group may be only a fragment of its pathway.

- NADP + 5-Methyltetrahydrofolate ⇌ NADPH + H+ + 5-10-Methylenetetrahydrofolate in the cytosol. 5-methyltetrahydrofolate:NADP+ oxidoreductase (EC 1.5.1.20), encoded by 3550_gene. Rhea 19820; KEGG R01224; MetaNetX MNXR141868, MNXR101752.
- NADP + 5-10-Methylenetetrahydrofolate ⇌ NADPH + 5-10-Methenyltetrahydrofolate in the cytosol. 5,10-methylenetetrahydrofolate:NADP+ oxidoreductase (EC 1.5.1.5), encoded by 2671_gene. Rhea 22815; KEGG R01220; MetaNetX MNXR101749, MNXR141865.
- H2O + 5-10-Methenyltetrahydrofolate ⇌ H+ + 10-Formyltetrahydrofolate in the cytosol. 5,10-Methenyltetrahydrofolate 5-hydrolase(decyclizing) (EC 3.5.4.9), encoded by 2671_gene. Rhea 23703; KEGG R01655; MetaNetX MNXR101748.
- 2 H+ + Tetrahydrofolate + N-Formyl-GAR ⇌ H2O + 5-10-Methenyltetrahydrofolate + GAR in the cytosol. rxn03005 (EC 2.1.2.2), encoded by 2135_gene. Rhea 31134; KEGG R04326; MetaNetX MNXR139269.
- NAD + 5-Methyltetrahydrofolate ⇌ NADH + H+ + 5-10-Methylenetetrahydrofolate in the cytosol. 5-methyltetrahydrofolate:NAD+ oxidoreductase (EC 1.5.1.20), encoded by 3550_gene. Rhea 19824; KEGG R07168; MetaNetX MNXR101751, MNXR142121.
- ATP + 5-Formyltetrahydrofolate → ADP + Phosphate + 5-10-Methenyltetrahydrofolate in the cytosol. 5-Formyltetrahydrofolate cyclo-ligase (ADP-forming) (EC 6.3.3.2), encoded by 2888_gene. Rhea 10491; KEGG R02301; MetaNetX MNXR99668.
- NADP + Tetrahydrofolate ⇌ NADPH + H+ + Dihydrofolate in the cytosol. 5,6,7,8-Tetrahydrofolate:NADP+ oxidoreductase (EC 1.5.1.3), encoded by 3637_gene or 604_gene. Rhea 15012, 15011; KEGG R00939; MetaNetX MNXR139012.
- NADP + Dihydrofolate ⇌ NADPH + H+ + Folate in the cytosol. Dihydrofolate:NADP+ oxidoreductase (EC 1.5.1.3), encoded by 3637_gene or 604_gene. Rhea 31106; KEGG R02236; MetaNetX MNXR97400.